Glycolysis / Gluconeogenesis in Gardnerella greenwoodii 101
Subsystem of 904144.3 (emmamglass/bacterialvaginosis_interactions), a genome-scale metabolic model of Gardnerella greenwoodii 101. It holds 17 reactions and 21 genes.
The model file names no subsystems; reactions are grouped by the subsystem or pathway that their identifiers have in BiGG, VMH, KEGG or MetaCyc, so a group may be only a fragment of its pathway.
Identifiers like gva:HMPREF0424_0114 are KEGG genes, often of other species, which seem to stand in for this genome's matching genes.

1. 1,6-Diphosphofructose aldolase (rxn38097_c), EC 4.1.2.13
   1,6-di-O-phosphonato-beta-D-fructofuranose ⇌ Glycerone-phosphate + Glyceraldehyde3-phosphate  (cytosol)
   Genes: gva:HMPREF0424_0114

2. Triosephosphate Isomerase (rxn33035_c), EC 5.3.1.1
   Glyceraldehyde3-phosphate ⇌ Glycerone-phosphate  (cytosol)
   Genes: tgy:X802_05030 or gva:HMPREF0424_0907

3. 3-phosphoglyceraldehyde dehydrogenase (rxn38113_c), EC 1.2.1.12, 1.2.1.59
   NAD + Phosphate + Glyceraldehyde3-phosphate ⇌ 1,3-Bisphospho-D-glycerate + NADH + H+  (cytosol)
   Genes: gva:HMPREF0424_0471

4. 3-PGK (rxn38257_c), EC 2.7.2.3
   ATP + 3-Phosphoglycerate ⇌ ADP + 1,3-Bisphospho-D-glycerate  (cytosol)
   Genes: dsd:GD606_04755 or gvg:HMPREF0421_20767

5. ALCOHOL-DEHYDROG-RXN (rxn38034_c), EC 1.1.1.1, 1.1.1.71
   Ethanol + NAD ⇌ NADH + H+ + Acetaldehyde  (cytosol)
   Genes: gva:HMPREF0424_0254

6. 2-Phospho-D-glycerate 2,3-phosphomutase (rxn35234_c), EC 5.4.2.1, 5.4.2.11, 5.4.2.12
   3-Phosphoglycerate ⇌ 2-Phospho-D-glycerate  (cytosol)
   Genes: mib:UY43_C0001G0586 or dch:SY84_00620 or btp:D805_1366 or bcho:BcFMB_06125 or gvg:HMPREF0421_20538

7. 14-3-2-protein (rxn37953_c), EC 4.2.1.11
   2-Phospho-D-glycerate ⇌ H2O + Phosphoenolpyruvate  (cytosol)
   Genes: gva:HMPREF0424_0662

8. ATP:pyruvate 2-O-phosphotransferase (rxn35242_c), EC 2.7.1.40
   ADP + Phosphoenolpyruvate + H+ ⇌ ATP + Pyruvate  (cytosol)
   Genes: gva:HMPREF0424_0607

9. pyruvate dehydrogenase E1 component alpha subunit (rxn31361_c), EC 1.2.4.1, 2.2.1.6, 4.1.1.1
   Pyruvate + TPP + H+ → CO2 + 2-Hydroxyethyl-ThPP  (cytosol)
   Genes: gva:HMPREF0424_1043

10. (S)-Lactate:NAD+ oxidoreductase (rxn34240_c), EC 1.1.1.27
   L-Lactate + NAD ⇌ NADH + Pyruvate + H+  (cytosol)
   Genes: gva:HMPREF0424_0663

11. Phosphoglucomutase (rxn33867_c), EC 5.4.2.2, 5.4.2.5
   Glucose-1-phosphate ⇌ D-glucose-6-phosphate  (cytosol)
   Genes: salx:SALLE_v1c03860 or gvg:HMPREF0421_20388

12. Glucose-6-Phosphate Isomerase (rxn34220_c), EC 5.1.3.15, 5.3.1.9
   D-glucose-6-phosphate ⇌ beta-D-Glucose 6-phosphate  (cytosol)
   Genes: gva:HMPREF0424_0343

13. Glucose-6-Phosphate Isomerase (rxn33486_c), EC 5.3.1.9
   beta-D-Glucose 6-phosphate ⇌ D-fructose-6-phosphate  (cytosol)
   Genes: gva:HMPREF0424_0343

14. Glucokinase (rxn33404_c), EC 2.7.1.1, 2.7.1.2
   ATP + beta-D-Glucose ⇌ ADP + H+ + beta-D-Glucose 6-phosphate  (cytosol)
   Genes: gvh:HMPREF9231_0053

15. Alpha-D-Glucose-1-Phosphate Phosphohydrolase (rxn15095_c), EC 3.1.3.10
   H2O + Glucose-1-phosphate → Phosphate + ALPHA-D-GLUCOSE  (cytosol)
   Genes: gvh:HMPREF9231_1023

16. ATP:alpha-D-glucose 6-phosphotransferase (rxn38359_c), EC 2.7.1.1, 2.7.1.2
   ATP + ALPHA-D-GLUCOSE ⇌ ADP + H+ + 6-O-phosphonato-alpha-D-glucopyranose  (cytosol)
   Genes: gvh:HMPREF9231_0053

17. RXN-6182 (rxn38399_c), EC 5.3.1.9
   6-O-phosphonato-alpha-D-glucopyranose ⇌ 6-O-phosphonato-beta-D-fructofuranose  (cytosol)
   Genes: gva:HMPREF0424_0343